One subsystem of Brevundimonas-naejangsanensis (paromita98/RECONSTRUCTION-OF-GENOME-SCALE-METABOLIC-MODEL), a genome-scale metabolic model of Brevundimonas naejangsanensis: 6 reactions and 7 genes.

1. (R)-3-Hydroxytetradecanoly-[acyl-carrier-protein]:UDP-N-acetyl-glucosamine 3-O-(3-hydroxytetradecanoyl)transferase, EC 2.3.1.129
   UDP-N-acetylglucosamine + HMA -> UDP-3-O-(beta-hydroxymyristoyl)-N-acetylglucosamine + ACP  (cytosol)
   Genes: NZ_CP032707_1_2844857_2844126 or NZ_CP032707_1_2863041_2862256

2. UDP-3-O-[(3R)-3-hydroxymyristoyl]-N-acetylglucosamine amidohydrolase, EC 3.5.1.108
   H2O + UDP-3-O-(beta-hydroxymyristoyl)-N-acetylglucosamine <-> Acetate + UDP-3-O-(beta-hydroxymyristoyl)-D-glucosamine  (cytosol)
   Genes: NZ_CP032707_1_344523_343684

3. (3R)-3-hydroxymyristoyl-[acyl-carrier protein]:UDP-3-O-[(3R)-3-hydroxymyristoyl]-alpha-D-glucosamine N-acetyltransferase, EC 2.3.1.191
   UDP-3-O-(beta-hydroxymyristoyl)-D-glucosamine + HMA -> H+ + UDP-2,3-bis(3-hydroxytetradecanoyl)glucosamine + ACP  (cytosol)
   Genes: NZ_CP032707_1_2846378_2845365 or NZ_CP032707_1_2864509_2863496

4. UDP-2,3-bis[(3R)-3-hydroxymyristoyl]-alpha-D-glucosamine 2,3-bis[(3R)-3-hydroxymyristoyl]-beta-D-glucosaminyl 1-phosphate phosphohydrolase, EC 3.6.1.54
   H2O + UDP-2,3-bis(3-hydroxytetradecanoyl)glucosamine -> 2 H+ + UMP + Lipid X  (cytosol)
   Genes: NZ_CP032707_1_2844102_2843284 or NZ_CP032707_1_2862232_2861414

5. UDP-2,3-bis(3-hydroxytetradecanoyl)glucosamine:2,3-bis-(3-hydroxytetradecanoyl)-alpha-D-glucosaminyl-1-phosphate 2,3-bis(3-hydroxytetradecanoyl)-glucosaminyltransferase, EC 2.4.1.182
   UDP-2,3-bis(3-hydroxytetradecanoyl)glucosamine + Lipid X <-> UDP + Lipid A disaccharide  (cytosol)

6. ATP:2,3,2',3'-tetrakis(3-hydroxytetradecanoyl)-D-glucosaminyl-beta-D-1,6-glucosaminyl-alpha-phosphate 4-O'-phosphotransferase, EC 2.7.1.130
   ATP + Lipid A disaccharide -> H+ + ADP + Lipid IV(A)  (cytosol)

Genes: NZ_CP032707_1_2844102_2843284, NZ_CP032707_1_2862232_2861414, NZ_CP032707_1_344523_343684, NZ_CP032707_1_2846378_2845365, NZ_CP032707_1_2864509_2863496, NZ_CP032707_1_2844857_2844126, NZ_CP032707_1_2863041_2862256

Subsystem: lipid IVA biosynthesis (H. pylori)